One subsystem of SRR9274953.asm1 (Gibbons-Lab/2021_microbiome_course_data), a genome-scale metabolic model of an organism or community that the file does not name: 8 reactions and 3 genes.
The model file names no subsystems; reactions are grouped by the subsystem or pathway that their identifiers have in BiGG, VMH, KEGG or MetaCyc, so a group may be only a fragment of its pathway.

1. NAD kinase  GTP, EC 2.7.1.23
   GTP + Nicotinamide adenine dinucleotide -> GDP + H+ + Nicotinamide adenine dinucleotide phosphate  (cytosol)
   Genes: k141_473_67
   MetaNetX MNXR101883

2. NAD kinase  dATP, EC 2.7.1.23
   DATP + Nicotinamide adenine dinucleotide -> DADP + H+ + Nicotinamide adenine dinucleotide phosphate  (cytosol)
   Genes: k141_473_67
   MetaNetX MNXR101884

3. NAD kinase  dGTP, EC 2.7.1.23
   DGTP + Nicotinamide adenine dinucleotide -> DGDP + H+ + Nicotinamide adenine dinucleotide phosphate  (cytosol)
   Genes: k141_473_67
   MetaNetX MNXR101885

4. NAD kinase  dCTP, EC 2.7.1.23
   DCTP + Nicotinamide adenine dinucleotide -> DCDP + H+ + Nicotinamide adenine dinucleotide phosphate  (cytosol)
   Genes: k141_473_67
   MetaNetX MNXR101886

5. NAD kinase  dTTP, EC 2.7.1.23
   DTTP + Nicotinamide adenine dinucleotide -> DTDP + H+ + Nicotinamide adenine dinucleotide phosphate  (cytosol)
   Genes: k141_473_67
   MetaNetX MNXR101887

6. Phosphoribosylformylglycinamidine synthase, EC 6.3.5.3
   ATP + N2-Formyl-N1-(5-phospho-D-ribosyl)glycinamide + L-Glutamine + H2O -> ADP + 2-(Formamido)-N1-(5-phospho-D-ribosyl)acetamidine + L-Glutamate + 2 H+ + Phosphate  (cytosol)
   Genes: k141_473_127
   Rhea 17129, 17130; MetaNetX MNXR138721

7. Phosphoribosylaminoimidazole synthetase, EC 6.3.3.1
   ATP + 2-(Formamido)-N1-(5-phospho-D-ribosyl)acetamidine -> ADP + 5-amino-1-(5-phospho-D-ribosyl)imidazole + H+ + Phosphate  (cytosol)
   Genes: k141_473_143
   Rhea 23032, 23033; MetaNetX MNXR138720

8. Uricase, EC 1.7.3.3
   2 H2O + O2 + Urate -> Allantoin + CO2 + Hydrogen peroxide  (cytosol)
   Rhea 30651, 30652; MetaNetX MNXR105159

Subsystem: Nucleotides and nucleic acids